1383068.3 (emmamglass/PATHGENN): Cysteine and methionine metabolism
Organism: Campylobacter jejuni subsp. jejuni 00-2544
23 reactions and 21 genes.
The model file names no subsystems; reactions are grouped by the subsystem or pathway that their identifiers have in BiGG, VMH, KEGG or MetaCyc, so a group may be only a fragment of its pathway.
Gene identifiers with a prefix, such as cje:Cj0532, appear to be sequence matches in KEGG and can belong to other species.

- NAD + (2R)-3-Sulfolactate <-> NADH + H+ + 3-Sulfopyruvate in the cytosol. (R)-2-hydroxyacid:NAD+ oxidoreductase (EC 1.1.1.272, 1.1.1.337), encoded by cje:Cj0532.
- L-Cysteate + 2-Oxoglutarate <-> L-Glutamate + 3-Sulfopyruvate in the cytosol. L-Cysteate:2-oxoglutarate aminotransferase (EC 2.6.1.1), encoded by cje:Cj0762c.
- 3-Sulfinoalanine + 2-Oxoglutarate <-> 3-Sulfinopyruvate + L-Glutamate in the cytosol. 3-Sulfino-L-Alanine:2-Oxoglutarate Aminotransferase (EC 2.6.1.1), encoded by cje:Cj0762c.
- Mercaptopyruvate + L-Glutamate <-> 2-Oxoglutarate + L-Cysteine in the cytosol. CGT (EC 2.6.1.1, 2.6.1.3), encoded by cje:Cj0762c.
- H2O + L-Cysteine -> H2S + NH3 + Pyruvate + H+ in the cytosol. L-Cysteine Hydrogen-Sulfide-Lyase (Deaminating; Pyruvate-Forming) (EC 4.1.99.1, 4.4.1.1, 4.4.1.28), encoded by cjb:BN148_1393 or cjj:CJJ81176_1392.
- L-Cystine + H2O <-> Thiocysteine + NH3 + Pyruvate in the cytosol. L-Cystine L-Cysteine-Lyase (Deaminating) (EC 4.4.1.1, 4.4.1.8), encoded by cjb:BN148_1393 or cjj:CJJ81176_1392.
- H2S + O-Acetyl-L-serine -> Acetate + L-Cysteine in the cytosol. Cysteine Synthase (EC 2.5.1.47, 2.5.1.65), encoded by cje:Cj0912c.
- O-Acetyl-L-homoserine + H2S -> Acetate + Homocysteine in the cytosol. O-Acetyl-L-Homoserine:Hydrogen Sulfide S-(3-Amino-3-Carboxypropyl)Transferase (EC 2.5.1.49, 4.2.99.10), encoded by cjej:N564_01723.
- 5-Methyltetrahydropteroyltri-L-glutamate + Homocysteine -> Tetrahydropteroyltri-L-glutamate + L-Methionine in the cytosol. 5-Methyltetrahydropteroyltriglutamate---Homocysteine S-Methyltransferase (EC 2.1.1.14), encoded by cjej:N564_01164.
- L-Methionine + H2O -> 2-Oxobutyrate + MTTL + NH3 in the cytosol. L-Methionine methanethiol-lyase (deaminating) (EC 4.4.1.11), encoded by cbi:CLJ_B0032.
- H2O + ATP + L-Methionine -> Phosphate + PPi + S-Adenosyl-L-methionine + H+ in the cytosol. Methionine Adenosyltransferase (EC 2.5.1.6), encoded by cjx:BN867_10880.
- DNA cytosine + S-Adenosyl-L-methionine <-> DNA 5-methylcytosine + S-Adenosyl-homocysteine + H+ in the cytosol. DNA (cytosine-5-)-methyltransferase (EC 2.1.1.37), encoded by mani:DP067_03585 or dsw:QR90_05065.
- H2O + S-Adenosyl-homocysteine <-> S-Ribosylhomocysteine + Adenine in the cytosol. S-Adenosyl-L-homocysteine homocysteinylribohydrolase (EC 3.2.2.9), encoded by cjn:ICDCCJ07001_110 or ctak:4412677_00182.
- 5-Methylthioadenosine + H2O <-> 5-Methylthio-D-ribose + Adenine in the cytosol. 5'-methylthioadenosine nucleosidase (EC 3.2.2.16, 3.2.2.9), encoded by cjn:ICDCCJ07001_110 or ctak:4412677_00182.
- S-Ribosylhomocysteine -> N-(3-Oxododecanoyl)homoserine lactone + Homocysteine in the cytosol. S-(5-deoxy-D-ribos-5-yl)-L-homocysteine homocysteine-lyase[(4S)-4,5-dihydroxypentan-2,3-dione-forming] (EC 4.4.1.21), encoded by cje:Cj1198.
- Homocysteine + 5-Methyltetrahydrofolate <-> L-Methionine + Tetrahydrofolate in the cytosol. 5-Methyltetrahydrofolate:L-homocysteine S-methyltransferase (EC 2.1.1.13), encoded by daa:AKL17_2636.
- (2R)-2-azaniumyl-4-{[(2R)-2-azaniumyl-2-carboxylatoethyl]sulfanyl}butanoate + H2O -> Homocysteine + NH3 + Pyruvate in the cytosol. Beta-cystathionase (EC 4.4.1.8), encoded by cjb:BN148_1393 or cjj:CJJ81176_1392.
- L-Serine <-> Dehydroalanine + H2O in the cytosol. L-Serine hydro-lyase (deaminating) (EC 4.3.1.17), encoded by cje:Cj1624c.
- Succinyl-CoA + L-Homoserine -> O-Succinyl-L-homoserine + CoA in the cytosol. Homoserine O-Succinyltransferase (EC 2.3.1.46), encoded by cje:Cj1726c.
- Acetyl-CoA + L-Homoserine -> CoA + O-Acetyl-L-homoserine in the cytosol. Acetyl-CoA:L-homoserine O-acetyltransferase (EC 2.3.1.31), encoded by cje:Cj1726c.
- Acetyl-CoA + L-Serine <-> CoA + O-Acetyl-L-serine in the cytosol. Serine Acetyltransferase (EC 2.3.1.30), encoded by cje:Cj0763c or lic:LIC_12184.
- 3-Mercaptolactate + NAD <-> NADH + H+ + Mercaptopyruvate in the cytosol. 3-Mercaptolactate:NAD+ oxidoreductase (EC 1.1.1.27), encoded by cjej:N564_01129.
- methylthioribose-1-phosphate <-> methylthioribulose-1-phosphate in the cytosol. 5-Methylthio-5-deoxy-D-ribose-1-phosphate ketol-isomerase (EC 5.3.1.23), encoded by aae:aq_2114.